One subsystem of Lactobacillus plantarum strain Lp820 (Tjmoutinho/Lactobacillus), a genome-scale metabolic model of Lactiplantibacillus plantarum: 7 reactions and 4 genes.
The model file names no subsystems; reactions are grouped by the subsystem or pathway that their identifiers have in BiGG, VMH, KEGG or MetaCyc, so a group may be only a fragment of its pathway.

reaction | equation | compartment | EC | gene rule | PMID
D-erythrose 4-phosphate:NAD+ oxidoreductase | H2O + NAD + D-Erythrose4-phosphate -> NADH + 2 H+ + 4-Phosphoerythronate | cytosol | 1.2.1.72 | 1590_._585_._peg_._2436 | -
ATP:pyridoxal 5'-phosphotransferase | ATP + Pyridoxal <-> ADP + Pyridoxal phosphate + H+ | cytosol | 2.7.1.35 | 1590_._585_._peg_._2021 | -
O-Phospho-4-hydroxy-L-threonine phospho-lyase (adding water) | H2O + 4-(Phosphonooxy)-threonine -> Phosphate + 4-Hydroxy-L-threonine | cytosol | 4.2.3.1 | 1590_._585_._peg_._1666 | -
ATP:pyridoxine 5'-phosphotransferase | ATP + Pyridoxol <-> ADP + H+ + Pyridoxine phosphate | cytosol | 2.7.1.-, 2.7.1.35 | 1590_._585_._peg_._2021 | -
ATP:pyridoxal 5'-phosphotransferase | ATP + PM <-> ADP + H+ + Pyridoxamine phosphate | cytosol | 2.7.1.35 | 1590_._585_._peg_._2021 | -
O-Phospho-4-hydroxy-L-threonine:2-oxoglutarate aminotransferase | 2-Oxoglutarate + 4-(Phosphonooxy)-threonine <-> L-Glutamate + 2-Oxo-3-hydroxy-4-phosphobutanoate | cytosol | 2.6.1.52 | 1590_._585_._peg_._434 | -
Pyridoxal 5-phosphate synthase | L-Glutamine + Glyceraldehyde3-phosphate + D-Ribulose5-phosphate -> 3 H2O + Phosphate + Pyridoxal phosphate + L-Glutamate + H+ | cytosol | - | - | -

Genes: 1590_._585_._peg_._2436, 1590_._585_._peg_._2021, 1590_._585_._peg_._1666, 1590_._585_._peg_._434

Subsystem: Vitamin B6 metabolism